Cysteine and methionine metabolism in Allocoprococcus comes
Subsystem of 410072.0 (lanl/friendlyNets), a genome-scale metabolic model of Allocoprococcus comes. It holds 19 reactions and 14 genes.
The model file names no subsystems; reactions are grouped by the subsystem or pathway that their identifiers have in BiGG, VMH, KEGG or MetaCyc, so a group may be only a fragment of its pathway.

1. acetyl-CoA:L-serine O-acetyltransferase (rxn00423_c0), EC 2.3.1.30
   Acetyl-CoA + L-Serine -> CoA + O-Acetyl-L-serine  (cytosol)
   Genes: QRT50517.1

2. O3-acetyl-L-serine:hydrogen-sulfide 2-amino-2-carboxyethyltransferase (rxn00649_c0), EC 2.5.1.47, 2.5.1.65
   H2S + O-Acetyl-L-serine -> Acetate + L-Cysteine  (cytosol)
   Genes: QRT50534.1 or QRT51289.1

3. O-Acetyl-L-homoserine succinate-lyase (adding cysteine) (rxn02302_c0), EC 2.5.1.48
   L-Cysteine + O-Acetyl-L-homoserine <-> Acetate + H+ + Cystathionine  (cytosol)
   Genes: QRT48934.1

4. RXN-721 (rxn28338_c0)
   L-Cysteine + O-Acetyl-L-homoserine <-> (2R)-2-azaniumyl-4-{[(2R)-2-azaniumyl-2-carboxylatoethyl]sulfanyl}butanoate + Acetate + H+  (cytosol)
   Genes: QRT48934.1

5. O-Succinyl-L-homoserine succinate-lyase (adding cysteine) (rxn15395_c0), EC 2.5.1.48, 4.2.99.9
   L-Cysteine + O-Succinyl-L-homoserine <-> Succinate + H+ + (2R)-2-azaniumyl-4-{[(2R)-2-azaniumyl-2-carboxylatoethyl]sulfanyl}butanoate  (cytosol)
   Genes: QRT50287.1 or QRT48935.1 or QRT48934.1

6. L-cystathionine L-homocysteine-lyase (deaminating; pyruvate-forming) (rxn15166_c0), EC 4.4.1.8
   H2O + (2R)-2-azaniumyl-4-{[(2R)-2-azaniumyl-2-carboxylatoethyl]sulfanyl}butanoate -> NH3 + Pyruvate + Homocysteine  (cytosol)

7. 5-Methyltetrahydrofolate:L-homocysteine S-methyltransferase (rxn00693_c0), EC 2.1.1.13
   Homocysteine + 5-Methyltetrahydrofolate <-> L-Methionine + Tetrahydrofolate  (cytosol)
   Genes: QRT49739.1 or QRT49738.1

8. ATP:L-methionine S-adenosyltransferase (rxn00126_c0), EC 2.5.1.6
   L-Methionine + H2O + ATP -> Phosphate + PPi + S-Adenosyl-L-methionine + H+  (cytosol)
   Genes: QRT48988.1

9. L-methionine:oxidized-thioredoxin S-oxidoreductase (rxn06077_c0), EC 1.8.4.13, 1.8.4.14
   H2O + L-Methionine + trdox <-> L-Methionine S-oxide + trdrd  (cytosol)
   Genes: QRT48925.1

10. O-acetyl-L-homoserine acetate-lyase (L-homocysteine forming) (rxn06078_c0)
   O-Acetyl-L-homoserine + H2S2O3 + trdrd -> Acetate + H+ + Sulfite + Homocysteine + trdox  (cytosol)
   Genes: QRT50287.1 or QRT48935.1

11. L-Cysteine:2-oxoglutarate aminotransferase (rxn00647_c0), EC 2.6.1.1, 2.6.1.3
   2-Oxoglutarate + L-Cysteine <-> Mercaptopyruvate + L-Glutamate  (cytosol)
   Genes: QRT49616.1

12. Methylthioadenosine methylthioribohydrolase (rxn01021_c0), EC 3.2.2.16, 3.2.2.9
   5-Methylthioadenosine + H2O <-> Adenine + 5-Methylthio-D-ribose  (cytosol)
   Genes: (QRT48706.1 or QRT49688.1) and (QRT48706.1 or QRT49688.1)

13. S-Adenosyl-L-homocysteine homocysteinylribohydrolase (rxn00143_c0), EC 3.2.2.9
   H2O + S-Adenosyl-homocysteine <-> Adenine + S-Ribosylhomocysteine  (cytosol)
   Genes: QRT48706.1 or QRT49688.1

14. Succinyl-CoA:L-homoserine O-succinyltransferase (rxn01304_c0), EC 2.3.1.46
   Succinyl-CoA + L-Homoserine -> CoA + O-Succinyl-L-homoserine  (cytosol)
   Genes: QRT50501.1

15. O4-succinyl-L-homoserine:hydrogen sulfide S-(3-amino-3-carboxypropyl)transferase (rxn05957_c0), EC 2.5.1.-, 2.5.1.48
   O-Succinyl-L-homoserine + H2S -> Succinate + Homocysteine  (cytosol)
   Genes: QRT50287.1 or QRT48935.1 or QRT48934.1

16. O-Succinyl-L-homoserine succinate-lyase (deaminating; 2-oxobutanoate-forming) (rxn00740_c0), EC 2.5.1.48, 4.3.1.-
   H2O + O-Succinyl-L-homoserine -> NH3 + Succinate + H+ + 2-Oxobutyrate  (cytosol)
   Genes: QRT48934.1

17. Acetyl-CoA:L-homoserine O-acetyltransferase (rxn01303_c0), EC 2.3.1.31
   Acetyl-CoA + L-Homoserine -> CoA + O-Acetyl-L-homoserine  (cytosol)

18. O-acetyl-L-homoserine:hydrogen sulfide S-(3-amino-3-carboxypropyl)transferase (rxn00952_c0), EC 2.5.1.49, 4.2.99.10
   H2S + O-Acetyl-L-homoserine -> Acetate + Homocysteine  (cytosol)
   Genes: QRT50287.1 or QRT48935.1

19. S-Adenosyl-L-homocysteine hydrolase (rxn00141_c0), EC 3.3.1.1
   H2O + S-Adenosyl-homocysteine -> Homocysteine + Adenosine  (cytosol)

Genes: QRT50517.1, QRT48706.1, QRT49688.1, QRT50534.1, QRT51289.1, QRT50287.1, QRT48935.1, QRT48934.1, QRT48988.1, QRT49616.1, QRT48925.1, QRT49739.1, QRT49738.1, QRT50501.1